One subsystem of Lactobacillus reuteri strain 609d (Tjmoutinho/Lactobacillus), a genome-scale metabolic model of Limosilactobacillus reuteri: 15 reactions and 10 genes.
The model file names no subsystems; reactions are grouped by the subsystem or pathway that their identifiers have in BiGG, VMH, KEGG or MetaCyc, so a group may be only a fragment of its pathway.

- UDP-glucose ⇌ UDP-galactose in the cytosol. UDPglucose 4-epimerase (EC 5.1.3.2), encoded by 1598_._319_._peg_._1331.
- UDP-galactose ⇌ UDP-D-galacto-1,4-furanose in the cytosol. UDP-D-galactopyranose furanomutase (EC 5.4.99.9), encoded by 1598_._319_._peg_._1477.
- UTP + D-Galactose 1-phosphate ⇌ PPi + UDP-galactose in the cytosol. UTP:alpha-D-galactose-1-phosphate uridylyltransferase (EC 2.7.7.10), encoded by 1598_._319_._peg_._893.
- 6-Phospho-D-galactose ⇌ D-Tagatose 6-phosphate in the cytosol. D-Galactose 6-phosphate ketol-isomerase (EC 5.3.1.26), encoded by 1598_._319_._peg_._1744.
- UTP + D-Tagatose 6-phosphate ⇌ UDP + H+ + D-Tagatose 1,6-biphosphate in the cytosol. UTP:D-Tagatose 6-phosphate 1-phosphotransferase (EC 2.7.1.11), encoded by 1598_._319_._peg_._314 or 1598_._319_._peg_._87.
- CTP + D-Tagatose 6-phosphate ⇌ H+ + CDP + D-Tagatose 1,6-biphosphate in the cytosol. CTP:D-Tagatose 6-phosphate 1-phosphotransferase (EC 2.7.1.11), encoded by 1598_._319_._peg_._314 or 1598_._319_._peg_._87.
- ATP + D-Tagatose 6-phosphate ⇌ ADP + H+ + D-Tagatose 1,6-biphosphate in the cytosol. ATP:D-tagatose-6-phosphate 1-phosphotransferase (EC 2.7.1.11, 2.7.1.144, 2.7.1.56), encoded by (1598_._319_._peg_._314 or 1598_._319_._peg_._87) or 1598_._319_._peg_._892.
- ITP + D-Tagatose 6-phosphate ⇌ H+ + IDP + D-Tagatose 1,6-biphosphate in the cytosol. ITP:D-Tagatose 6-phosphate 1-phosphotransferase (EC 2.7.1.11), encoded by 1598_._319_._peg_._314 or 1598_._319_._peg_._87.
- H2O + Stachyose → Galactose + Melitose in the cytosol. a-galactosidase (stachyose) (EC 3.2.1.22), encoded by 1598_._319_._peg_._102.
- H2O + Melibiose ⇌ D-Glucose + Galactose in the cytosol. melibiose galactohydrolase (EC 3.2.1.22), encoded by 1598_._319_._peg_._102.
- ATP + Galactose ⇌ ADP + H+ + D-Galactose 1-phosphate in the cytosol. ATP:D-galactose 1-phosphotransferase (EC 2.7.1.6), encoded by 1598_._319_._peg_._892.
- H2O + Melitose → Sucrose + Galactose in the cytosol. Raffinose galactohydrolase (EC 3.2.1.22), encoded by 1598_._319_._peg_._102.
- H2O + Sucrose → D-Glucose + D-Fructose in the cytosol. sucrose glucohydrolase (EC 3.2.1.10, 3.2.1.20, 3.2.1.48), encoded by 1598_._319_._peg_._196.
- 2-Dehydro-3-deoxy-D-galactonate 6-phosphate ⇌ Pyruvate + Glyceraldehyde3-phosphate in the cytosol. 2-dehydro-3-deoxy-D-galactonate-6-phosphate D-glyceraldehyde-3-phosphate-lyase (pyruvate-forming) (EC 4.1.2.21, 4.1.2.55), encoded by 1598_._319_._peg_._306.
- H2O + Manninotriose → Galactose + Melibiose in the cytosol. rxn03838 (EC 3.2.1.22), encoded by 1598_._319_._peg_._102.

Subsystem: Galactose metabolism